D-Glutamine and D-glutamate metabolism in Lactiplantibacillus plantarum WCFS1
Subsystem of model_lp7 (SystemsBioinformatics/pub-data), a genome-scale metabolic model of Lactiplantibacillus plantarum WCFS1. It holds 5 reactions and 15 genes.

1. R01579 (D-Glutamine+H2O<=>D-Glutamate+Ammonia) (003052)
   D-Glutamine + H2O <=> Ammonia + D-Glutamate  (C 00001)
   Genes: lp_2725

2. R02783 (ATP+UDP-N-acetylmuramoyl-L-alanine+D-Glutamate<=>ADP+Orthophosphate+UDP-N-acetylmuramoyl-L-alanyl-D-glutamate) (003697)
   D-Glutamate + UDP-N-acetylmuramoyl-L-alanine + ATP <=> UDP-N-acetylmuramoyl-L-alanyl-D-glutamate + ADP + Orthophosphate  (C 00001)
   Genes: lp_2197

3. R00260 (L-Glutamate<=>D-Glutamate) (003108)
   L-Glutamate <=> D-Glutamate  (C 00001)
   Genes: lp_0578 or lp_2268

4. R00256 (L-Glutamine+H2O<=>L-Glutamate+Ammonia) (003100)
   H2O + L-Glutamine <=> Ammonia + L-Glutamate  (C 00001)
   Genes: lp_0980 or lp_0073 or lp_3085 or lp_2700 or lp_0527 or lp_1784 or lp_0526 or lp_1783 or lp_0481 or lp_2701 or lp_2725

5. R00248 (L-Glutamate+NADP++H2O<=>2-Oxoglutarate+Ammonia+NADPH+H+) (003051)
   NADP+ + H2O + L-Glutamate <=> 2-Oxoglutarate + NADPH + Ammonia + H+  (C 00001)
   Genes: lp_1169